Inositol phosphate metabolism in Methylocystis bryophila
Subsystem of mbry_add_from_modelseed (xinlia/BuildGEM), a genome-scale metabolic model of Methylocystis bryophila. It holds 3 reactions.
The model file names no subsystems; reactions are grouped by the subsystem or pathway that their identifiers have in BiGG, VMH, KEGG or MetaCyc, so a group may be only a fragment of its pathway.

1. 1D-myo-Inositol 4-phosphate phosphohydrolase, EC 3.1.3.25
   Inositol 4-phosphate + H2O => Phosphate + L-Inositol  (cytosol)

2. 1-Phosphatidyl-D-myo-inositol inositolphosphohydrolase, EC 3.1.4.3, 4.6.1.13
   1-Phosphatidyl-myo-inositol + H2O => Inositol 1-phosphate + 1,2-Diacyl-sn-glycerol + H+  (cytosol)

3. 1D-myo-Inositol 1-phosphate phosphohydrolase, EC 3.1.3.25
   H2O + Inositol 1-phosphate => Phosphate + L-Inositol  (cytosol)